Cardiolipin Biosynthesis CL(18:1(9Z)/18:2(9Z,12Z)/16:0/18:1(9Z)) (SMP0292225)

Organism: Mus musculus
Category: Metabolite Pathway / Metabolic

Reactions among these elements:
1. Dihydroxyacetone phosphate + NADH => Glycerol 3-phosphate + NAD; catalyst: Glycerol-3-phosphate dehydrogenase [NAD(+)], cytoplasmic (Gpd1)
2. Oleoyl-CoA + Glycerol 3-phosphate => Coenzyme A + LysoPA(18:1(9Z)/0:0); catalyst: Glycerol-3-phosphate acyltransferase (Gpam), glycerol-3-phosphate acyltransferase
3. LysoPA(18:1(9Z)/0:0) + Linoleoyl-CoA => PA(18:1(9Z)/18:2(9Z,12Z)) + Coenzyme A; catalyst: 1-Acyl-sn-glycerol-3-phosphate acyltransferase epsilon (Agpat5)
4. Cytidine triphosphate + PA(18:1(9Z)/18:2(9Z,12Z)) => Pyrophosphate + CDP-DG(18:1(9Z)/18:2(9Z,12Z)); catalyst: Phosphatidate cytidylyltransferase 2 (Cds2)
5. CDP-DG(18:1(9Z)/18:2(9Z,12Z)) + Glycerol 3-phosphate => PGP(18:1(9Z)/18:2(9Z,12Z)) + Cytidine monophosphate; catalyst: CDP-diacylglycerol--glycerol-3-phosphate 3-phosphatidyltransferase, mitochondrial (Pgs1)

Proteins:
Glycerol-3-phosphate dehydrogenase [NAD(+)], cytoplasmic (Gpd1, P13707); Glycerol-3-phosphate dehydrogenase [NAD(+)], cytoplasmic (Gpd1, Q5DTS5); 1-Acyl-sn-glycerol-3-phosphate acyltransferase epsilon (Agpat5, Q9D1E8); 1-acyl-sn-glycerol-3-phosphate acyltransferase epsilon (Agpat5, Q8CGN6); Phosphatidate cytidylyltransferase 2 (Cds2, Q99L43); Phosphatidate cytidylyltransferase 2 (Cds2, Q6NSU1); CDP-diacylglycerol--glycerol-3-phosphate 3-phosphatidyltransferase, mitochondrial (Pgs1, Q8BHF7); CDP-diacylglycerol--glycerol-3-phosphate 3-phosphatidyltransferase, mitochondrial (Pgs1, Q8R4R7); Phosphatidylglycerophosphatase and protein-tyrosine phosphatase 1 (Ptpmt1, Q66GT5); Phosphatidylglycerophosphatase and protein-tyrosine phosphatase 1 (Ptpmt1, Q9D622); Glycerol-3-phosphate acyltransferase; Cardiolipin synthase

Genes in the diagram:
Gpam, Crls1

Metabolites:
CDP-DG(16:0/18:1(9Z)); CDP-DG(18:1(9Z)/18:2(9Z,12Z)); Coenzyme A; Cytidine monophosphate; Cytidine triphosphate; Dihydroxyacetone phosphate; Glycerol 3-phosphate; Hydrogen Ion; Linoleoyl-CoA; LysoPA(18:1(9Z)/0:0); NAD; NADH; Oleoyl-CoA; PA(18:1(9Z)/18:2(9Z,12Z)); PG(16:0/16:0); PGP(18:1(9Z)/18:2(9Z,12Z)); Phosphate; Pyrophosphate; Water

Summary:
Cardiolipin (CL) is an important component of the inner mitochondrial membrane where it constitutes about 20% of the total lipid composition. It is essential for the optimal function of numerous enzymes that are involved in mitochondrial energy metabolism (Wikipedia). Cardiolipin biosynthesis occurs mainly in the mitochondria, but there also exists an alternative synthesis route for CDP-diacylglycerol that takes place in the endoplasmic reticulum. This second route may supplement this pathway. All membrane-localized enzymes are coloured dark green in the image. First, dihydroxyacetone phosphate (or glycerone phosphate) from glycolysis is used by the cytosolic enzyme glycerol-3-phosphate dehydrogenase [NAD(+)] to synthesize sn-glycerol 3-phosphate. Second, the mitochondrial outer membrane enzyme glycerol-3-phosphate acyltransferase esterifies an acyl-group to the sn-1 position of sn-glycerol 3-phosphate to form 1-acyl-sn-glycerol 3-phosphate (lysophosphatidic acid or LPA). Third, the enzyme 1-acyl-sn-glycerol-3-phosphate acyltransferase converts LPA into phosphatidic acid (PA or 1,2-diacyl-sn-glycerol 3-phosphate) by esterifying an acyl-group to the sn-2 position of the glycerol backbone. PA is then transferred to the inner mitochondrial membrane to continue cardiolipin synthesis. Fourth, magnesium-dependent phosphatidate cytidylyltransferase catalyzes the conversion of PA into CDP-diacylglycerol. Fifth, CDP-diacylglycerol--glycerol-3-phosphate 3-phosphatidyltransferase synthesizes phosphatidylglycerophosphate (PGP). Sixth, phosphatidylglycerophosphatase and protein-tyrosine phosphatase dephosphorylates PGP to form phosphatidylglycerol (PG). Last, cardiolipin synthase catalyzes the synthesis of cardiolipin by transferring a phosphatidyl group from a second CDP-diacylglycerol to PG. It requires a divalent metal cation cofactor.

References:
PMID 3027100, PMID 3755721, PMID 3015943, PMID 1721057, PMID 16682971, PMID 16141072